Pathway: Metabolic pathways - Burkholderia thailandensis 2002721723 (part 6 of 10)
KEGG pathway btq01100
Organism: Burkholderia thailandensis 2002721723 (Prokaryotes > Bacteria > Betaproteobacteria > Burkholderia)
The steps and any description are KEGG's general ones. This genome's genes are matched to them by orthology.

## GABA (gamma-Aminobutyrate) shunt (module M00027, partly present)
Step 2: 4-Aminobutanoate <=> Succinate semialdehyde. 4-Aminobutanoate + 2-Oxoglutarate <=> Succinate semialdehyde + L-Glutamate (R01648, EC 2.6.1.19). Catalysed by 4-aminobutyrate aminotransferase: gabT (BTQ_5400).
Step 3: Succinate semialdehyde <=> Succinate. Succinate semialdehyde + NAD+ + H2O <=> Succinate + NADH + H+ (R00713, EC 1.2.1.16). Catalysed by succinate-semialdehyde dehydrogenase / glutarate-semialdehyde dehydrogenase: gabD (BTQ_5401). Alternatively: Succinate semialdehyde + NADP+ + H2O <=> Succinate + NADPH + H+ (R00714, EC 1.2.1.16, 1.2.1.79). Catalysed by succinate-semialdehyde dehydrogenase / glutarate-semialdehyde dehydrogenase: gabD.

## Methionine degradation (module M00035, partly present)
Step 1: L-Methionine <=> S-Adenosyl-L-methionine. Orthophosphate + Diphosphate + S-Adenosyl-L-methionine <=> ATP + L-Methionine + H2O (R00177, EC 2.5.1.6). Catalysed by S-adenosylmethionine synthetase: metK (BTQ_199).
Step 2: S-Adenosyl-L-methionine <=> S-Adenosyl-L-homocysteine. S-Adenosyl-L-methionine + DNA cytosine <=> S-Adenosyl-L-homocysteine + 5-Methylcytosine in DNA (R04858, EC 2.1.1.37). Catalysed by DNA (cytosine-5)-methyltransferase 1: BTQ_4647.
Step 3: S-Adenosyl-L-homocysteine <=> L-Homocysteine. S-Adenosyl-L-homocysteine + H2O <=> Adenosine + L-Homocysteine (R00192, EC 3.13.2.1). Catalysed by adenosylhomocysteinase: ahcY (BTQ_3105).
Step 4: L-Serine + L-Homocysteine <=> L-Cystathionine. Reaction R01290. No gene is listed for this step.

## Polyamine biosynthesis, arginine => agmatine => putrescine => spermidine (module M00133, partly present)
Step 1: L-Arginine <=> Agmatine. L-Arginine <=> Agmatine + CO2 (R00566, EC 4.1.1.19). Catalysed by arginine decarboxylase: BTQ_878.
Step 2: Agmatine <=> Putrescine. Agmatine + H2O <=> Putrescine + Urea (R01157, EC 3.5.3.11). Catalysed by agmatinase: speB (BTQ_5224).
Step 3: New starting compound: S-Adenosyl-L-methionine <=> S-Adenosylmethioninamine. Reaction R00178. No gene is listed for this step.
Step 4: S-Adenosylmethioninamine + Putrescine <=> Spermidine. S-Adenosylmethioninamine + Putrescine <=> 5'-Methylthioadenosine + Spermidine (R01920, EC 2.5.1.16). Catalysed by spermidine synthase: BTQ_2737, BTQ_4541.

## GABA biosynthesis, prokaryotes, putrescine => GABA (module M00136, partly present)
Step 1: Putrescine <=> gamma-L-Glutamylputrescine. Reaction R07414. No gene is listed for this step.
Step 2: gamma-L-Glutamylputrescine <=> gamma-Glutamyl-gamma-aminobutyraldehyde. gamma-L-Glutamylputrescine + H2O + Oxygen <=> gamma-Glutamyl-gamma-aminobutyraldehyde + Ammonia + Hydrogen peroxide (R07415, EC 1.4.3.-). Catalysed by gamma-glutamylputrescine oxidase: BTQ_4181, BTQ_5236.
Step 3: gamma-Glutamyl-gamma-aminobutyraldehyde <=> 4-(L-gamma-Glutamylamino)butanoate. gamma-Glutamyl-gamma-aminobutyraldehyde + NAD+ + H2O <=> 4-(L-gamma-Glutamylamino)butanoate + NADH + H+ (R07417, EC 1.2.1.99). Catalysed by 4-(gamma-glutamylamino)butanal dehydrogenase: BTQ_5225. Alternatively: gamma-Glutamyl-gamma-aminobutyraldehyde + NADP+ + H2O <=> 4-(L-gamma-Glutamylamino)butanoate + NADPH + H+ (R07418, EC 1.2.1.99). Catalysed by 4-(gamma-glutamylamino)butanal dehydrogenase: BTQ_5225.
Step 4: 4-(L-gamma-Glutamylamino)butanoate <=> 4-Aminobutanoate. Reaction R07419. No gene is listed for this step.

## C1-unit interconversion, prokaryotes (module M00140, partly present)
Step 1: Tetrahydrofolate <=> 5,10-Methylenetetrahydrofolate. Reaction R00945 (BTQ_2555, glyA2), as in step 4 of module M00975.
Step 2: 5,10-Methylenetetrahydrofolate <=> 5,10-Methenyltetrahydrofolate. 5,10-Methylenetetrahydrofolate + NADP+ <=> 5,10-Methenyltetrahydrofolate + NADPH (R01220, EC 1.5.1.5). Catalysed by methylenetetrahydrofolate dehydrogenase (NADP+) / methenyltetrahydrofolate cyclohydrolase: BTQ_2053.
Step 3: 5,10-Methenyltetrahydrofolate <=> 10-Formyltetrahydrofolate. 5,10-Methenyltetrahydrofolate + H2O <=> 10-Formyltetrahydrofolate + H+ (R01655, EC 3.5.4.9). Catalysed by methylenetetrahydrofolate dehydrogenase (NADP+) / methenyltetrahydrofolate cyclohydrolase: BTQ_2053.
Step 4: 10-Formyltetrahydrofolate <=> Tetrahydrofolate. Reaction R00943. No gene is listed for this step.

## Homoprotocatechuate degradation, homoprotocatechuate => 2-oxohept-3-enedioate (module M00533, partly present)
Step 1: 3,4-Dihydroxyphenylacetate <=> 2-Hydroxy-5-carboxymethylmuconate semialdehyde. 3,4-Dihydroxyphenylacetate + Oxygen <=> 2-Hydroxy-5-carboxymethylmuconate semialdehyde (R03303, EC 1.13.11.15). Catalysed by 3,4-dihydroxyphenylacetate 2,3-dioxygenase: hpaD (BTQ_5020).
Step 2: 2-Hydroxy-5-carboxymethylmuconate semialdehyde <=> 5-Carboxymethyl-2-hydroxymuconate. 2-Hydroxy-5-carboxymethylmuconate semialdehyde + NAD+ + H2O <=> 5-Carboxymethyl-2-hydroxymuconate + NADH + H+ (R04418, EC 1.2.1.60). Catalysed by 5-carboxymethyl-2-hydroxymuconic-semialdehyde dehydrogenase: hpaE (BTQ_5021).
Step 3: 5-Carboxymethyl-2-hydroxymuconate <=> 5-Carboxy-2-oxohept-3-enedioate (R04379, EC 5.3.3.10). Catalysed by 5-carboxymethyl-2-hydroxymuconate isomerase: hpcD (BTQ_5019).
Step 4: 5-Carboxy-2-oxohept-3-enedioate <=> 2-Hydroxyhepta-2,4-dienedioate. Reaction R04380. No gene is listed for this step.
Step 5: 2-Hydroxyhepta-2,4-dienedioate <=> 2-Oxohept-3-enedioate. Reaction R04134. No gene is listed for this step.

## Isoleucine biosynthesis, pyruvate => 2-oxobutanoate (module M00535, partly present)
Step 1: Pyruvate <=> (R)-2-Methylmalate. Reaction R07399. No gene is listed for this step.
Step 2: (R)-2-Methylmalate <=> 2-Methylmaleate. (R)-2-Methylmalate <=> 2-Methylmaleate + H2O (R03896, EC 4.2.1.35). Catalysed by 3-isopropylmalate/(R)-2-methylmalate dehydratase large subunit: leuC; 3-isopropylmalate/(R)-2-methylmalate dehydratase small subunit: leuD.
Step 3: 2-Methylmaleate <=> D-erythro-3-Methylmalate. 2-Methylmaleate + H2O <=> D-erythro-3-Methylmalate (R03898, EC 4.2.1.35). Catalysed by 3-isopropylmalate/(R)-2-methylmalate dehydratase large subunit: leuC; 3-isopropylmalate/(R)-2-methylmalate dehydratase small subunit: leuD.
Step 4: D-erythro-3-Methylmalate <=> 2-Oxobutanoate. 2-Oxobutanoate + CO2 + NADH + H+ <=> D-erythro-3-Methylmalate + NAD+ (R00994, EC 1.1.1.85). Catalysed by 3-isopropylmalate dehydrogenase: leuB.

## Und-P-alpha-L-Ara4N biosynthesis, UDP-Glc => UDP-L-Ara4FN => Und-P-alpha-L-Ara4N (module M00761, partly present)
Step 1: UDP-glucose <=> UDP-glucuronate. UDP-glucose + H2O + 2 NAD+ <=> UDP-glucuronate + 2 NADH + 2 H+ (R00286, EC 1.1.1.22). Catalysed by UDPglucose 6-dehydrogenase: BTQ_2278, BTQ_3838.
Step 2: UDP-glucuronate <=> UDP-L-Ara4O. Reaction R07658. No gene is listed for this step.
Step 3: UDP-L-Ara4O <=> UDP-L-Ara4N. Reaction R07659. No gene is listed for this step.
Step 4: UDP-L-Ara4N <=> UDP-L-Ara4FN. Reaction R07660. No gene is listed for this step.
Step 5: UDP-L-Ara4FN <=> Undecaprenyl phosphate alpha-L-Ara4FN. UDP-L-Ara4FN + di-trans,poly-cis-Undecaprenyl phosphate <=> Undecaprenyl phosphate alpha-L-Ara4FN + UDP (R07661, EC 2.4.2.53). Catalysed by undecaprenyl-phosphate 4-deoxy-4-formamido-L-arabinose transferase: arnC (BTQ_1726).
Step 6: Undecaprenyl phosphate alpha-L-Ara4FN <=> Undecaprenyl phosphate alpha-L-Ara4N. Undecaprenyl phosphate alpha-L-Ara4FN + H2O <=> Undecaprenyl phosphate alpha-L-Ara4N + Formate (R07662, EC 3.5.1.-). Catalysed by undecaprenyl phosphate-alpha-L-ara4FN deformylase: BTQ_1729.

## C10-C20 isoprenoid biosynthesis, bacteria (module M00364, partly present)
Step 1: Dimethylallyl diphosphate + Isopentenyl diphosphate <=> Geranyl diphosphate. Dimethylallyl diphosphate + Isopentenyl diphosphate <=> Diphosphate + Geranyl diphosphate (R01658, EC 2.5.1.1). Catalysed by farnesyl diphosphate synthase: BTQ_3906.
Step 2: Geranyl diphosphate + Isopentenyl diphosphate <=> trans,trans-Farnesyl diphosphate. Geranyl diphosphate + Isopentenyl diphosphate <=> Diphosphate + trans,trans-Farnesyl diphosphate (R02003, EC 2.5.1.10). Catalysed by farnesyl diphosphate synthase: BTQ_3906.
Step 3: trans,trans-Farnesyl diphosphate + Isopentenyl diphosphate <=> Geranylgeranyl diphosphate. Reaction R02061. No gene is listed for this step.

## Proline biosynthesis, glutamate => proline (module M00015, partly present)
Step 1: L-Glutamate <=> L-Glutamyl 5-phosphate. ATP + L-Glutamate <=> ADP + L-Glutamyl 5-phosphate (R00239, EC 2.7.2.11). Catalysed by glutamate 5-kinase: proB (BTQ_2785).
Step 2: L-Glutamyl 5-phosphate <=> L-Glutamate 5-semialdehyde. L-Glutamate 5-semialdehyde + Orthophosphate + NADP+ <=> L-Glutamyl 5-phosphate + NADPH + H+ (R03313, EC 1.2.1.41). Catalysed by glutamate-5-semialdehyde dehydrogenase: proA (BTQ_2717).
Step 3: L-Glutamate 5-semialdehyde <=> (S)-1-Pyrroline-5-carboxylate. L-Glutamate 5-semialdehyde <=> (S)-1-Pyrroline-5-carboxylate + H2O (R03314). Non-enzymatic.
Step 4: (S)-1-Pyrroline-5-carboxylate <=> L-Proline. Reaction R01251. No gene is listed for this step.

## Galactose degradation, Leloir pathway, galactose => alpha-D-glucose-1P (module M00632, partly present)
Step 1: D-Galactose <=> alpha-D-Galactose (R10619, EC 5.1.3.3). Catalysed by aldose 1-epimerase: BTQ_1581, BTQ_2747.
Step 2: alpha-D-Galactose <=> alpha-D-Galactose 1-phosphate. Reaction R01092. No gene is listed for this step.
Step 3: alpha-D-Galactose 1-phosphate + UDP-glucose <=> UDP-alpha-D-galactose + D-Glucose 1-phosphate. Reaction R00955. No gene is listed for this step.
Step 4: UDP-alpha-D-galactose <=> UDP-glucose. UDP-glucose <=> UDP-alpha-D-galactose (R00291, EC 5.1.3.2). Catalysed by UDP-glucose 4-epimerase: galE (BTQ_2437).

## Glycogen degradation, glycogen => glucose-6P (module M00855, partly present)
Step 1: Starch <=> D-Glucose 1-phosphate. Starch + Orthophosphate <=> Amylose + D-Glucose 1-phosphate (R02111, EC 2.4.1.1). Catalysed by glycogen phosphorylase: glgP (BTQ_4229); glycogen debranching enzyme: glgX (BTQ_4226).
Step 2: D-Glucose 1-phosphate <=> D-Glucose 6-phosphate (R08639, EC 5.4.2.2). Catalysed by phosphomannomutase / phosphoglucomutase: BTQ_2433.

## GDP-DDmanHep biosynthesis, sedoheptulose-7P => GDP-DDmanHep (module M01028, partly present)
Step 1: Sedoheptulose 7-phosphate <=> D-glycero-alpha-D-manno-Heptose 7-phosphate (R09769, EC 5.3.1.28). Catalysed by D-sedoheptulose 7-phosphate isomerase: gmhA.
Step 2: D-glycero-alpha-D-manno-Heptose 7-phosphate <=> D-glycero-alpha-D-manno-Heptose 1,7-bisphosphate. Reaction R09770. No gene is listed for this step.
Step 3: D-glycero-alpha-D-manno-Heptose 1,7-bisphosphate <=> D-glycero-alpha-D-manno-Heptose 1-phosphate. D-glycero-alpha-D-manno-Heptose 1,7-bisphosphate + H2O <=> D-glycero-alpha-D-manno-Heptose 1-phosphate + Orthophosphate (R09771, EC 3.1.3.83). Catalysed by D-glycero-D-manno-heptose 1,7-bisphosphate phosphatase: BTQ_604.
Step 4: D-glycero-alpha-D-manno-Heptose 1-phosphate <=> GDP-D-glycero-alpha-D-manno-heptose. Reaction R09772. No gene is listed for this step.

## Dimethylsulfoniopropionate (DMSP) degradation, demethylation pathway, DMSP => methanethiol (module M00990, partly present)
Step 1: S,S-Dimethyl-beta-propiothetin <=> 3-(Methylthio)propanoate. Reaction R10333. No gene is listed for this step.
Step 2: 3-(Methylthio)propanoate <=> 3-(Methylthio)propanoyl-CoA. ATP + 3-(Methylthio)propanoate + CoA <=> AMP + Diphosphate + 3-(Methylthio)propanoyl-CoA (R10820, EC 6.2.1.44). Catalysed by 3-(methylthio)propionyl---CoA ligase: BTQ_1774, BTQ_4974.
Step 3: 3-(Methylthio)propanoyl-CoA <=> 3-(Methylthio)acryloyl-CoA. 3-(Methylthio)propanoyl-CoA + Acceptor <=> 3-(Methylthio)acryloyl-CoA + Reduced acceptor (R11130, EC 1.3.99.41). Catalysed by 3-(methylsulfanyl)propanoyl-CoA dehydrogenase: BTQ_2265, BTQ_586.
Step 4: 3-(Methylthio)acryloyl-CoA <=> Methanethiol + Acetaldehyde. Reaction R10936. No gene is listed for this step.

## Further reactions
(25R)-3alpha,7alpha,12alpha-Trihydroxy-5beta-cholestan-26-oyl-CoA <=> (25S)-3alpha,7alpha,12alpha-Trihydroxy-5beta-cholestan-26-oyl-CoA (R08734, EC 5.1.99.4). Catalysed by alpha-methylacyl-CoA racemase: BTQ_82.
(25R)-3alpha,7alpha-Dihydroxy-5beta-cholestanoyl-CoA <=> (25S)-3alpha,7alpha-Dihydroxy-5beta-cholestanoyl-CoA (R08739, EC 5.1.99.4). Catalysed by alpha-methylacyl-CoA racemase: BTQ_82.
3-Oxopropanoate <=> 3-Hydroxypropanoate. 3-Hydroxypropanoate + NADP+ <=> 3-Oxopropanoate + NADPH + H+ (R09289, EC 1.1.1.-). Catalysed by 3-hydroxypropanoate dehydrogenase: BTQ_4794; 3-hydroxy acid dehydrogenase / malonic semialdehyde reductase: ydfG (BTQ_2556).
3-Hydroxypropionyl-CoA <=> Propenoyl-CoA. 3-Hydroxypropionyl-CoA <=> Propenoyl-CoA + H2O (R03045, EC 4.2.1.17). Catalysed by enoyl-CoA hydratase: BTQ_2834; 3-hydroxyacyl-CoA dehydrogenase / enoyl-CoA hydratase / 3-hydroxybutyryl-CoA epimerase: BTQ_81.
trans,trans-Farnesyl diphosphate <=> Presqualene diphosphate. 2 trans,trans-Farnesyl diphosphate <=> Diphosphate + Presqualene diphosphate (R00702, EC 2.5.1.21). Catalysed by farnesyl-diphosphate farnesyltransferase: BTQ_5440.
Presqualene diphosphate <=> Squalene. Presqualene diphosphate + NADPH + H+ <=> Diphosphate + Squalene + NADP+ (R02872, EC 2.5.1.21). Catalysed by farnesyl-diphosphate farnesyltransferase: BTQ_5440.
2-Hydroxymuconate <=> gamma-Oxalocrotonate (R03966, EC 5.3.2.6). Catalysed by 4-oxalocrotonate tautomerase: dmpI (BTQ_3619), BTQ_3882, dmpI (BTQ_5395).
4-Hydroxy-2-oxopentanoate <=> Pyruvate + Acetaldehyde. Acetaldehyde + Pyruvate <=> 4-Hydroxy-2-oxopentanoate (R00750, EC 4.1.3.39). Catalysed by 4-hydroxy 2-oxovalerate aldolase: dmpG (BTQ_3864).
Acetaldehyde <=> Acetyl-CoA. Acetaldehyde + CoA + NAD+ <=> Acetyl-CoA + NADH + H+ (R00228, EC 1.2.1.10). Catalysed by acetaldehyde dehydrogenase: BTQ_3863.
2-Hydroxy-5-methyl-cis,cis-muconate <=> 2-Oxo-5-methyl-cis-muconate (R05389, EC 5.3.2.6). Catalysed by 4-oxalocrotonate tautomerase: dmpI, BTQ_3882.
3-Oxo-OPC8-CoA <=> OPC6-CoA. OPC6-CoA + Acetyl-CoA <=> CoA + 3-Oxo-OPC8-CoA (R07891, EC 2.3.1.16). Catalysed by acetyl-CoA acyltransferase: BTQ_588.
3-Oxo-OPC6-CoA <=> OPC4-CoA. OPC4-CoA + Acetyl-CoA <=> CoA + 3-Oxo-OPC6-CoA (R07895, EC 2.3.1.16). Catalysed by acetyl-CoA acyltransferase: BTQ_588.
3-Oxo-OPC4-CoA <=> (+)-7-Isojasmonic acid CoA. (+)-7-Isojasmonic acid CoA + Acetyl-CoA <=> CoA + 3-Oxo-OPC4-CoA (R07899, EC 2.3.1.16). Catalysed by acetyl-CoA acyltransferase: BTQ_588.
Acetoacetyl-CoA <=> (R)-3-Hydroxybutanoyl-CoA. (R)-3-Hydroxybutanoyl-CoA + NADP+ <=> Acetoacetyl-CoA + NADPH + H+ (R01977, EC 1.1.1.36). Catalysed by acetoacetyl-CoA reductase: phbB-1 (BTQ_1662), phbB-1 (BTQ_3754).
2-Oxoglutarate <=> L-Glutamate. L-Glutamate + NADP+ + H2O <=> 2-Oxoglutarate + Ammonia + NADPH + H+ (R00248, EC 1.4.1.13, 1.4.1.3). Catalysed by glutamate dehydrogenase (NAD(P)+): BTQ_2707; glutamate synthase (NADPH) large chain: BTQ_2948; glutamate synthase (NADPH) small chain: gltD (BTQ_2947).
D-Erythrose 4-phosphate + Glycerone phosphate <=> Sedoheptulose 1,7-bisphosphate. Sedoheptulose 1,7-bisphosphate <=> Glycerone phosphate + D-Erythrose 4-phosphate (R01829, EC 4.1.2.13). Catalysed by fructose-bisphosphate aldolase, class II: fba.
5'-Methylthioadenosine <=> 5-Methylthio-D-ribose. 5'-Methylthioadenosine + H2O <=> Adenine + 5-Methylthio-D-ribose (R01401, EC 3.2.2.9). Catalysed by adenosylhomocysteine nucleosidase: mtnN (BTQ_1393).
5'-Methylthioadenosine <=> S-Methyl-5-thio-D-ribose 1-phosphate. 5'-Methylthioadenosine + Orthophosphate <=> Adenine + S-Methyl-5-thio-D-ribose 1-phosphate (R01402, EC 2.4.2.28). Catalysed by purine-nucleoside/S-methyl-5'-thioadenosine phosphorylase / adenosine deaminase: BTQ_1665.
4-Methylthio-2-oxobutanoic acid <=> L-Methionine. 4-Methylthio-2-oxobutanoic acid + L-Glutamate <=> L-Methionine + 2-Oxoglutarate (R07396, EC 2.6.1.57). Catalysed by aromatic-amino-acid transaminase: tyrB, BTQ_5315.
Uroporphyrinogen III <=> Precorrin 2. 2 S-Adenosyl-L-methionine + Uroporphyrinogen III <=> 2 S-Adenosyl-L-homocysteine + Precorrin 2 (R03194, EC 2.1.1.107). Catalysed by uroporphyrin-III C-methyltransferase: cobA (BTQ_4451), cobA (BTQ_837); uroporphyrinogen III methyltransferase / synthase: BTQ_890.
Sirohydrochlorin <=> Cobalt-sirohydrochlorin. Sirohydrochlorin + Cobalt ion <=> Cobalt-sirohydrochlorin + 2 H+ (R05807, EC 4.99.1.3). Catalysed by sirohydrochlorin cobaltochelatase: BTQ_838.
Geranylgeranyl diphosphate <=> Prephytoene diphosphate. 2 Geranylgeranyl diphosphate <=> Diphosphate + Prephytoene diphosphate (R02065, EC 2.5.1.32). Catalysed by 15-cis-phytoene synthase: hpnD (BTQ_1813).
Prephytoene diphosphate <=> 15-cis-Phytoene. Prephytoene diphosphate <=> Diphosphate + 15-cis-Phytoene (R04218, EC 2.5.1.32). Catalysed by 15-cis-phytoene synthase: hpnD.
trans-Anhydromevalonate 5-phosphate <=> Isopentenyl phosphate. trans-Anhydromevalonate 5-phosphate <=> Isopentenyl phosphate + CO2 (R12895, EC 4.1.1.126). Catalysed by flavin prenyltransferase: BTQ_2870.
5-Oxopentanoate <=> Glutarate. 5-Oxopentanoate + NAD+ + H2O <=> Glutarate + NADH + H+ (R02401, EC 1.2.1.20). Catalysed by succinate-semialdehyde dehydrogenase / glutarate-semialdehyde dehydrogenase: gabD.
Glutarate <=> Glutaryl-CoA. Glutarate + Succinyl-CoA <=> Glutaryl-CoA + Succinate (R13035, EC 2.8.3.-). Catalysed by glutaryl-CoA transferase: BTQ_1362.
Glutaryl-CoA <=> Crotonoyl-CoA. Glutaryl-CoA + Electron-transferring flavoprotein <=> Crotonoyl-CoA + Reduced electron-transferring flavoprotein + CO2 (R02488, EC 1.3.8.6). Catalysed by glutaryl-CoA dehydrogenase: BTQ_2544.
Chorismate <=> Isochorismate (R01717, EC 5.4.4.2). Catalysed by salicylate biosynthesis isochorismate synthase: BTQ_5117.
L-Lysine <=> D-Lysine (R00460, EC 5.1.1.10). Catalysed by amino-acid racemase: BTQ_4440.
D-Lysine <=> 6-Amino-2-oxohexanoate (R13034). Catalysed by D-lysine oxidase: BTQ_5124.
Delta1-Piperideine-2-carboxylate <=> L-Pipecolate. L-Pipecolate + NADP+ <=> Delta1-Piperideine-2-carboxylate + NADPH + H+ (R02203, EC 1.5.1.1, 1.5.1.21). Catalysed by delta1-piperideine-2-carboxylate reductase: BTQ_5351; 1-piperideine-2-carboxylate/1-pyrroline-2-carboxylate reductase [NAD(P)H]: BTQ_4743.
L-2-Aminoadipate 6-semialdehyde <=> L-2-Aminoadipate (R13037). Catalysed by L-aminoadipate-semialdehyde dehydrogenase: BTQ_4186.
L-2-Aminoadipate <=> 2-Oxoadipate. L-2-Aminoadipate + 2-Oxoglutarate <=> 2-Oxoadipate + L-Glutamate (R01939, EC 2.6.1.39). Catalysed by 2-aminoadipate transaminase: BTQ_4185, BTQ_972.
Hydroxypyruvate <=> D-Glycerate. D-Glycerate + NAD+ <=> Hydroxypyruvate + NADH + H+ (R01388, EC 1.1.1.81). Catalysed by glyoxylate/hydroxypyruvate/2-ketogluconate reductase: ghrB (BTQ_1621), BTQ_2221; glyoxylate/hydroxypyruvate reductase: ghrA (BTQ_336).
D-Glycerate <=> 2-Phospho-D-glycerate. D-Glycerate + ATP <=> 2-Phospho-D-glycerate + ADP (R08572, EC 2.7.1.165). Catalysed by glycerate 2-kinase: BTQ_1797, BTQ_3494.
2-Phosphoglycolate <=> Glycolate. 2-Phosphoglycolate + H2O <=> Glycolate + Orthophosphate (R01334, EC 3.1.3.18). Catalysed by phosphoglycolate phosphatase: BTQ_2212, gph (BTQ_2844), BTQ_4387.
Glycolate + Oxygen <=> Glyoxylate + Hydrogen peroxide (R00475, EC 1.1.3.15). Catalysed by glycolate dehydrogenase FAD-linked subunit: BTQ_2642; glycolate dehydrogenase FAD-binding subunit: BTQ_2643; glycolate dehydrogenase iron-sulfur subunit: BTQ_2644.
Glyoxylate + L-Glutamate <=> 2-Oxoglutarate + Glycine. Glycine + 2-Oxoglutarate <=> Glyoxylate + L-Glutamate (R00372, EC 2.6.1.-). Catalysed by 2-aminoadipate transaminase: BTQ_4185, BTQ_972.
Glyoxylate <=> Glycine. L-Alanine + Glyoxylate <=> Pyruvate + Glycine (R00369, EC 2.6.1.-). Catalysed by 2-aminoadipate transaminase: BTQ_4185, BTQ_972.
Hydroxypyruvate <=> D-Glycerate. D-Glycerate + NADP+ <=> Hydroxypyruvate + NADPH + H+ (R01392, EC 1.1.1.79, 1.1.1.81). Catalysed by glyoxylate/hydroxypyruvate/2-ketogluconate reductase: ghrB, BTQ_2221; glyoxylate/hydroxypyruvate reductase: ghrA.
D-Ribulose 1-phosphate <=> Glycerone phosphate. D-Ribulose 1-phosphate <=> Glycerone phosphate + Glycolaldehyde (R12696, EC 4.1.2.17). Catalysed by L-fuculose-phosphate aldolase: BTQ_822.
Demethylmenaquinol <=> Menaquinol. Demethylmenaquinol + S-Adenosyl-L-methionine <=> Menaquinol + S-Adenosyl-L-homocysteine (R09736, EC 2.1.1.163). Catalysed by demethylmenaquinone methyltransferase / 2-methoxy-6-polyprenyl-1,4-benzoquinol methylase: BTQ_575.
Xylitol <=> D-Xylulose. Xylitol + NAD+ <=> D-Xylulose + NADH + H+ (R01896, EC 1.1.1.9). Catalysed by D-xylulose reductase: sorD (BTQ_4460).
D-Xylulose <=> D-Xylulose 5-phosphate. ATP + D-Xylulose <=> ADP + D-Xylulose 5-phosphate (R01639, EC 2.7.1.17). Catalysed by xylulokinase: BTQ_3602, xylB (BTQ_4457), BTQ_702, xylB (BTQ_720).
trans-Cinnamate <=> cis-3-(3-Carboxyethenyl)-3,5-cyclohexadiene-1,2-diol. trans-Cinnamate + Oxygen + NADH + H+ <=> cis-3-(3-Carboxyethenyl)-3,5-cyclohexadiene-1,2-diol + NAD+ (R06783, EC 1.14.12.19). Catalysed by 3-phenylpropionate/trans-cinnamate dioxygenase ferredoxin reductase component: BTQ_4778; 3-phenylpropionate/trans-cinnamate dioxygenase ferredoxin component: BTQ_4790.
trans-3-Hydroxycinnamate <=> trans-2,3-Dihydroxycinnamate. trans-3-Hydroxycinnamate + Oxygen + NADH + H+ <=> trans-2,3-Dihydroxycinnamate + H2O + NAD+ (R06787, EC 1.14.13.127). Catalysed by 3-(3-hydroxy-phenyl)propionate hydroxylase: BTQ_2538.
p-Tolualdehyde <=> Toluate. p-Tolualdehyde + NADP+ + H2O <=> Toluate + NADPH + H+ (R05289, EC 1.2.1.28). Catalysed by benzaldehyde dehydrogenase (NAD): BTQ_724.
2-Methylbenzaldehyde <=> o-Toluate. 2-Methylbenzaldehyde + NADP+ + H2O <=> o-Toluate + NADPH + H+ (R05663, EC 1.2.1.28). Catalysed by benzaldehyde dehydrogenase (NAD): BTQ_724.
3-Methylbenzaldehyde <=> m-Methylbenzoate. 3-Methylbenzaldehyde + NADP+ + H2O <=> m-Methylbenzoate + NADPH + H+ (R05664, EC 1.2.1.28). Catalysed by benzaldehyde dehydrogenase (NAD): BTQ_724.
3,4-Dihydroxy-L-phenylalanine <=> 4,5-seco-Dopa. 3,4-Dihydroxy-L-phenylalanine + Oxygen <=> 4,5-seco-Dopa (R08836, EC 1.13.11.-). Catalysed by 4,5-DOPA dioxygenase extradiol: BTQ_2871.
Coproporphyrin III <=> Fe-coproporphyrin III. Fe-coproporphyrin III + 2 H+ <=> Coproporphyrin III + Fe2+ (R11329, EC 4.99.1.9). Catalysed by protoporphyrin/coproporphyrin ferrochelatase: hemH.
Pyruvate <=> L-Alanine. L-Alanine + 2-Oxoglutarate <=> Pyruvate + L-Glutamate (R00258, EC 2.6.1.2). Catalysed by alanine-synthesizing transaminase: BTQ_1721.
N-Acetyl-L-citrulline <=> L-Citrulline. N-Acetyl-L-citrulline + H2O <=> Acetate + L-Citrulline (R09107, EC 3.5.1.16). Catalysed by acetylornithine deacetylase: argE.
Anthraniloyl-CoA <=> 2-Methylquinolin-4-ol. Anthraniloyl-CoA + 2 Malonyl-CoA <=> 2-Methylquinolin-4-ol + 3 CO2 + 3 CoA (R12049, EC 2.3.1.-). Catalysed by acyl carrier protein: acpP (BTQ_2201), BTQ_4133.
Indoleglycerol phosphate <=> Indole. Indoleglycerol phosphate <=> Indole + D-Glyceraldehyde 3-phosphate (R02340, EC 4.2.1.20). Catalysed by tryptophan synthase alpha chain: trpA; tryptophan synthase beta chain: trpB.
Acetate <=> Acetyl-CoA. ATP + Acetate + CoA <=> AMP + Diphosphate + Acetyl-CoA (R00235, EC 6.2.1.1). Catalysed by acetyl-CoA synthetase: BTQ_1265, BTQ_4214, BTQ_5088, acs (BTQ_5295).
5,10-Methylenetetrahydrofolate <=> 5-Methyltetrahydrofolate. 5-Methyltetrahydrofolate + NAD+ <=> 5,10-Methylenetetrahydrofolate + NADH + H+ (R07168, EC 1.5.1.54). Catalysed by methylenetetrahydrofolate reductase (NADH): metF (BTQ_3103).
2-Dehydro-3-deoxy-D-gluconate <=> 2-Dehydro-3-deoxy-6-phospho-D-gluconate. ATP + 2-Dehydro-3-deoxy-D-gluconate <=> ADP + 2-Dehydro-3-deoxy-6-phospho-D-gluconate (R01541, EC 2.7.1.45). Catalysed by 2-dehydro-3-deoxygluconokinase: BTQ_1623, BTQ_1659.
5-Aminopentanal <=> 5-Aminopentanoate. 5-Aminopentanal + NAD+ + H2O <=> 5-Aminopentanoate + NADH + H+ (R12215, EC 1.2.1.19). Catalysed by aminobutyraldehyde dehydrogenase: prr (BTQ_5372).
Phosphoenolpyruvate <=> 3-Phosphonopyruvate (R00661, EC 5.4.2.9). Catalysed by phosphoenolpyruvate phosphomutase: aepX (BTQ_5190).
3-Phosphonopyruvate <=> Phosphonoacetaldehyde. 3-Phosphonopyruvate <=> Phosphonoacetaldehyde + CO2 (R04053, EC 4.1.1.82). Catalysed by phosphonopyruvate decarboxylase: aepY (BTQ_5191).
Thiamin monophosphate <=> Thiamine. Thiamin monophosphate + H2O <=> Thiamine + Orthophosphate (R02135, EC 3.1.3.1, 3.1.3.100). Catalysed by alkaline phosphatase: BTQ_354, BTQ_355; ribosome biogenesis GTPase / thiamine phosphate phosphatase: rsgA (BTQ_2251).
2-trans,6-trans-Farnesal <=> Farnesoic acid. 2-trans,6-trans-Farnesal + NAD+ + H2O <=> Farnesoic acid + NADH + H+ (R08146, EC 1.2.1.3). Catalysed by aldehyde dehydrogenase (NAD+): BTQ_1648, BTQ_894.
3-Ureidopropionate <=> beta-Alanine. 3-Ureidopropionate + H2O <=> beta-Alanine + CO2 + Ammonia (R00905, EC 3.5.1.6). Catalysed by beta-ureidopropionase / N-carbamoyl-L-amino-acid hydrolase: BTQ_4834.
(R)-3-Ureidoisobutyrate <=> (R)-3-Amino-2-methylpropanoate. (R)-3-Ureidoisobutyrate + H2O <=> (R)-3-Amino-2-methylpropanoate + CO2 + Ammonia (R04666, EC 3.5.1.6). Catalysed by beta-ureidopropionase / N-carbamoyl-L-amino-acid hydrolase: BTQ_4834.
L-Threonine <=> 2-Oxobutanoate. L-Threonine <=> 2-Oxobutanoate + Ammonia (R00996, EC 4.3.1.19). Catalysed by threonine dehydratase: psdht, ilvA.
(Gal)1 (GlcNAc)2 (S)1 <=> (Gal)1 (GlcNAc)1 (S)1. G13074 + H2O <=> G01391 + N-Acetyl-D-glucosamine (R07809, EC 3.2.1.52). Catalysed by hexosaminidase: chb (BTQ_472).
(Gal)1 (GlcNAc)2 (S)2 <=> (Gal)1 (GlcNAc)1 (S)1. G13073 + H2O <=> G01391 + N-Acetyl-D-glucosamine 6-sulfate (R07810, EC 3.2.1.52). Catalysed by hexosaminidase: chb.
S-Adenosyl-L-homocysteine <=> S-Ribosyl-L-homocysteine. S-Adenosyl-L-homocysteine + H2O <=> S-Ribosyl-L-homocysteine + Adenine (R00194, EC 3.2.2.9). Catalysed by adenosylhomocysteine nucleosidase: mtnN.
7,8-Dihydroneopterin 3'-triphosphate <=> 6-Pyruvoyltetrahydropterin. 7,8-Dihydroneopterin 3'-triphosphate <=> 6-Pyruvoyltetrahydropterin + Triphosphate (R04286, EC 4.2.3.12). Catalysed by 6-pyruvoyltetrahydropterin/6-carboxytetrahydropterin synthase: queD.
L-Serine <=> O-Acetyl-L-serine. L-Serine + Acetyl-CoA <=> O-Acetyl-L-serine + CoA (R00586, EC 2.3.1.30). Catalysed by serine O-acetyltransferase: cysE (BTQ_1974), BTQ_3330.
Ammonia <=> L-Glutamine. ATP + L-Glutamate + Ammonia <=> ADP + Orthophosphate + L-Glutamine (R00253, EC 6.3.1.2). Catalysed by glutamine synthetase: glnA (BTQ_2070), BTQ_2086, BTQ_5228.
(2R)-3-Sulfolactate <=> 3-Sulfopyruvate. (2R)-3-Sulfolactate + NAD+ <=> 3-Sulfopyruvate + NADH + H+ (R07136, EC 1.1.1.37). Catalysed by malate dehydrogenase: mdh.
3-Oxopropanoate <=> Acetyl-CoA. 3-Oxopropanoate + CoA + NAD+ <=> Acetyl-CoA + CO2 + NADH + H+ (R00705, EC 1.2.1.18, 1.2.1.27). Catalysed by malonate-semialdehyde dehydrogenase (acetylating) / methylmalonate-semialdehyde dehydrogenase: mmsA (BTQ_4946), mmsA (BTQ_5087), mmsA (BTQ_7).
3-Oxopropanoate <=> Acetyl-CoA. 3-Oxopropanoate + CoA + NADP+ <=> Acetyl-CoA + CO2 + NADPH + H+ (R00706, EC 1.2.1.18). Catalysed by malonate-semialdehyde dehydrogenase (acetylating) / methylmalonate-semialdehyde dehydrogenase: mmsA.
Reduced FMN <=> FMN. Reduced FMN + NAD+ <=> FMN + NADH + H+ (R05705, EC 1.5.1.36). Catalysed by flavin reductase (NADH): hpaC (BTQ_3610).
D-Altronate <=> 2-Dehydro-3-deoxy-D-gluconate. D-Altronate <=> 2-Dehydro-3-deoxy-D-gluconate + H2O (R01540, EC 4.2.1.7). Catalysed by altronate dehydratase large subunit: BTQ_4893.
3-Aminopropanal <=> beta-Alanine. 3-Aminopropanal + NAD+ + H2O <=> beta-Alanine + NADH + H+ (R00904, EC 1.2.1.3). Catalysed by aldehyde dehydrogenase (NAD+): BTQ_1648, BTQ_894.
8-Amino-7-(carboxyamino)nonanoate <=> Dethiobiotin. 8-Amino-7-(carboxyamino)nonanoate + ATP <=> Dethiobiotin + ADP + Orthophosphate (R12934, EC 6.3.3.3). Catalysed by dethiobiotin synthetase: bioD.
L-Histidine <=> Hercynine. L-Histidine + 3 S-Adenosyl-L-methionine + H+ <=> Hercynine + 3 S-Adenosyl-L-homocysteine (R01169, EC 2.1.1.44). Catalysed by L-histidine Nalpha-methyltransferase: BTQ_5002.
1D-myo-Inositol 3-phosphate <=> myo-Inositol. 1D-myo-Inositol 3-phosphate + H2O <=> myo-Inositol + Orthophosphate (R01187, EC 3.1.3.25). Catalysed by myo-inositol-1(or 4)-monophosphatase: BTQ_1976.
Glycerone <=> Glycerone phosphate. ATP + Glycerone <=> ADP + Glycerone phosphate (R01011, EC 2.7.1.29). Catalysed by triose/dihydroxyacetone kinase / FAD-AMP lyase (cyclizing): dak (BTQ_1589).
N4-Acetylaminobutanal <=> 4-Acetamidobutanoate. N4-Acetylaminobutanal + NAD+ + H2O <=> 4-Acetamidobutanoate + NADH + H+ (R05050, EC 1.2.1.3). Catalysed by aldehyde dehydrogenase (NAD+): BTQ_1648, BTQ_894.
L-Tyrosine <=> 3,4-Dihydroxy-L-phenylalanine. L-Tyrosine + Oxygen <=> 3,4-Dihydroxy-L-phenylalanine + H2O (R00731, EC 1.14.18.1). Catalysed by tyrosinase: melO (BTQ_3941).
